One subsystem of 193567.3 (emmamglass/PATHGENN), a genome-scale metabolic model of Streptococcus pyogenes SSI-1: 69 reactions and 71 genes.
The model file names no subsystems; reactions are grouped by the subsystem or pathway that their identifiers have in BiGG, VMH, KEGG or MetaCyc, so a group may be only a fragment of its pathway.
The model names genes by KEGG entries, such as spg:SpyM3_0616. These are probably homologs, not this organism's own genes.

1. ODCase, EC 4.1.1.23
   Orotidylic acid + H+ -> UMP + CO2  (cytosol)
   Genes: spg:SpyM3_0616

2. Ump Kinase, EC 2.7.4.14, 2.7.4.22, 2.7.4.4
   ATP + H+ + UMP <-> ADP + UDP  (cytosol)
   Genes: spy:SPy_0462 or spg:SpyM3_0537

3. Rxnqt-4150, EC 3.1.3.5
   H2O + UMP -> Phosphate + Uridine  (cytosol)
   Genes: paee:R70331_06225 or spg:SpyM3_0591 or bih:BIP78_1623 or bcir:C2I06_22655

4. Uridine:Phosphate Alpha-D-Ribosyltransferase, EC 2.4.2.2, 2.4.2.3
   Uridine + Phosphate <-> Uracil + Ribose 1-phosphate  (cytosol)
   Genes: psyt:DSAG12_03462 or spy:SPy_1869

5. deoxyuridine:orthophosphate 2-deoxy-D-ribosyltransferase, EC 2.4.2.1, 2.4.2.23, 2.4.2.3
   Deoxyuridine + Phosphate <-> Uracil + deoxyribose-1-phosphate  (cytosol)
   Genes: psyt:DSAG12_03462 or spy:SPy_0892 or spy:SPy_1869 or spy:SPy_0894

6. UMP diphosphorylase, EC 2.4.2.9
   Uracil + PRPP -> PPi + H+ + UMP  (cytosol)
   Genes: spy:SPy_0392 or spz:M5005_Spy0639

7. ITP:uridine 5'-phosphotransferase, EC 2.7.1.48
   ITP + Uridine <-> IDP + H+ + UMP  (cytosol)
   Genes: sds:SDEG_1288 or spy:SPy_1368

8. ITP:cytidine 5'-phosphotransferase, EC 2.7.1.48
   ITP + Cytidine <-> CMP + H+ + IDP  (cytosol)
   Genes: sds:SDEG_1288 or spy:SPy_1368

9. dUTP:uridine 5'-phosphotransferase, EC 2.7.1.48
   Uridine + dUTP <-> H+ + UMP + dUDP  (cytosol)
   Genes: sds:SDEG_1288 or spy:SPy_1368

10. dGTP:uridine 5'-phosphotransferase, EC 2.7.1.48
   dGTP + Uridine <-> H+ + UMP + dGDP  (cytosol)
   Genes: sds:SDEG_1288 or spy:SPy_1368

11. GTP:uridine 5'-phosphotransferase, EC 2.7.1.48
   GTP + Uridine <-> GDP + H+ + UMP  (cytosol)
   Genes: sds:SDEG_1288 or spy:SPy_1368

12. UTP:uridine 5'-phosphotransferase, EC 2.7.1.48
   UTP + Uridine <-> UDP + H+ + UMP  (cytosol)
   Genes: sds:SDEG_1288 or spy:SPy_1368

13. dCTP:uridine 5'-phosphotransferase, EC 2.7.1.48
   Uridine + dCTP <-> H+ + UMP + dCDP  (cytosol)
   Genes: sds:SDEG_1288 or spy:SPy_1368

14. dTTP:uridine 5'-phosphotransferase, EC 2.7.1.48
   Uridine + TTP <-> H+ + UMP + dTDP  (cytosol)
   Genes: sds:SDEG_1288 or spy:SPy_1368

15. ATP:uridine 5'-phosphotransferase, EC 2.7.1.48
   ATP + Uridine <-> ADP + H+ + UMP  (cytosol)
   Genes: sds:SDEG_1288 or spy:SPy_1368

16. dATP:uridine 5'-phosphotransferase, EC 2.7.1.48
   dATP + Uridine <-> H+ + UMP + dADP  (cytosol)
   Genes: sds:SDEG_1288 or spy:SPy_1368

17. dATP:cytidine 5'-phosphotransferase, EC 2.7.1.48
   dATP + Cytidine <-> CMP + H+ + dADP  (cytosol)
   Genes: sds:SDEG_1288 or spy:SPy_1368

18. dTTP:cytidine 5'-phosphotransferase, EC 2.7.1.48
   TTP + Cytidine <-> dTDP + CMP + H+  (cytosol)
   Genes: sds:SDEG_1288 or spy:SPy_1368

19. Thymidylate Kinase, EC 2.7.4.12, 2.7.4.13, 2.7.4.9
   ATP + H+ + dTMP <-> ADP + dTDP  (cytosol)
   Genes: spg:SpyM3_0289

20. Dtdp Phosphotransferase, EC 2.7.4.6
   ATP + dTDP <-> ADP + TTP  (cytosol)
   Genes: spj:MGAS2096_Spy0848 or spg:SpyM3_0584

21. 2'-Deoxycytidine diphosphate:oxidized-thioredoxin 2'-oxidoreductase, EC 1.17.4.1
   CDP + trdrd <-> dCDP + H2O + trdox  (cytosol)
   Genes: spg:SpyM3_0301 or abi:Aboo_1160 or spy:SPy_1378 or spg:SpyM3_1049 or spg:SpyM3_0303 or jpo:G7058_09485

22. dCTP:cytidine 5'-phosphotransferase, EC 2.7.1.48
   dCTP + Cytidine <-> CMP + H+ + dCDP  (cytosol)
   Genes: sds:SDEG_1288 or spy:SPy_1368

23. Cytidylate Kinase, EC 2.7.4.14, 2.7.4.25
   ATP + H+ + dCMP <-> ADP + dCDP  (cytosol)
   Genes: spg:SpyM3_0537

24. Dcdp Phosphotransferase, EC 2.7.4.6
   ATP + dCDP <-> ADP + dCTP  (cytosol)
   Genes: spj:MGAS2096_Spy0848 or spg:SpyM3_0584

25. 2'-Deoxyuridine 5'-Triphosphate:Oxydized-Thioredoxin 2'-Oxidoreductase, EC 1.17.4.2
   CTP + trdrd <-> dCTP + trdox + H2O  (cytosol)
   Genes: cace:CACET_c36640

26. 2'-Deoxyuridine 5'-Triphosphate:Oxydized-Thioredoxin 2'-Oxidoreductase, EC 1.17.4.2
   UTP + trdrd <-> dUTP + H2O + trdox  (cytosol)
   Genes: cace:CACET_c36640

27. Dutp Pyrophosphatase, EC 3.6.1.19, 3.6.1.23
   H2O + dUTP -> dUMP + PPi + 2 H+  (cytosol)
   Genes: spy:SPy_0235 or spg:SpyM3_0263 or ntr:B0W44_04475

28. 5,10-Methylenetetrahydrofolate:dUMP C-methyltransferase, EC 2.1.1.45
   5-10-Methylenetetrahydrofolate + dUMP -> dTMP + Dihydrofolate  (cytosol)
   Genes: spy:SPy_0882

29. 5'-nucleotidase (dTMP), EC 3.1.3.35, 3.1.3.5
   H2O + dTMP -> Thymidine + Phosphate  (cytosol)
   Genes: paee:R70331_06225 or spg:SpyM3_0591 or bih:BIP78_1623 or bcir:C2I06_22655

30. ATP:thymidine 5'-phosphotransferase, EC 2.7.1.21
   Thymidine + ATP <-> dTMP + ADP + H+  (cytosol)
   Genes: sps:SPs0997

31. 5'-Nucleotidase (Dump), EC 3.1.3.5
   H2O + dUMP -> Phosphate + Deoxyuridine  (cytosol)
   Genes: paee:R70331_06225 or spg:SpyM3_0591 or bih:BIP78_1623 or bcir:C2I06_22655

32. ATP:deoxyuridine 5'-phosphotransferase, EC 2.7.1.21
   ATP + Deoxyuridine <-> ADP + H+ + dUMP  (cytosol)
   Genes: sps:SPs0997

33. ATP:dUMP phosphotransferase, EC 2.7.4.4, 2.7.4.9
   ATP + H+ + dUMP <-> ADP + dUDP  (cytosol)
   Genes: spg:SpyM3_0289

34. 2'-Deoxyuridine 5'-diphosphate:oxidized-thioredoxin, EC 1.17.4.1
   UDP + trdrd <-> dUDP + H2O + trdox  (cytosol)
   Genes: spg:SpyM3_0301 or abi:Aboo_1160 or spy:SPy_1378 or spg:SpyM3_1049 or spg:SpyM3_0303 or jpo:G7058_09485

35. dUTP:cytidine 5'-phosphotransferase, EC 2.7.1.48
   dUTP + Cytidine <-> CMP + H+ + dUDP  (cytosol)
   Genes: sds:SDEG_1288 or spy:SPy_1368

36. Dudp Phosphotransferase, EC 2.7.4.6
   ATP + dUDP <-> ADP + dUTP  (cytosol)
   Genes: spj:MGAS2096_Spy0848 or spg:SpyM3_0584

37. Thioredoxin Reductase (Nadph), EC 1.6.4.5, 1.8.1.9
   NADPH + H+ + trdox <-> NADP + trdrd  (cytosol)
   Genes: bprc:D521_1445 or sphz:E3D81_00260 or spg:SpyM3_1395 or mhad:B586_16720 or taci:TDSAC_0959

38. Dcmp Aminohydrolase, EC 3.5.4.12
   H2O + H+ + dCMP <-> NH3 + dUMP  (cytosol)
   Genes: spy:SPy_1823

39. Deoxycytidine aminohydrolase, EC 3.5.4.14, 3.5.4.5
   H2O + H+ + Deoxycytidine <-> NH3 + Deoxyuridine  (cytosol)
   Genes: spm:spyM18_1181 or sagp:V193_04415

40. dGTP:cytidine 5'-phosphotransferase, EC 2.7.1.48
   dGTP + Cytidine <-> CMP + H+ + dGDP  (cytosol)
   Genes: sds:SDEG_1288 or spy:SPy_1368

41. Cytidine Deaminase, EC 3.5.4.5
   H2O + H+ + Cytidine <-> NH3 + Uridine  (cytosol)
   Genes: spm:spyM18_1181 or sagp:V193_04415

42. Deoxycytidine Triphosphate:Dna Deoxynucleotidyltransferase (Dna-Directed), EC 2.7.7.7
   PPi -> dCTP  (cytosol)
   Genes: spg:SpyM3_1687 or spg:SpyM3_0914 or rrs:RoseRS_1899 or spg:SpyM3_0002 or spg:SpyM3_1072 or spg:SpyM3_0145 or jan:Jann_1683 or sps:SPs0259 or spg:SpyM3_0290 or epo:Epro_0972 or spg:SpyM3_1608 or kbs:EPA93_43445 or spg:SpyM3_1038 or mcom:NCTC10178_00410

43. Deoxythymidine Triphosphate:Dna Deoxynucleotidyltransferase (Dna-Directed), EC 2.7.7.7
   PPi -> TTP  (cytosol)
   Genes: spg:SpyM3_1687 or spg:SpyM3_0914 or rrs:RoseRS_1899 or spg:SpyM3_0002 or spg:SpyM3_1072 or spg:SpyM3_0145 or jan:Jann_1683 or sps:SPs0259 or spg:SpyM3_0290 or epo:Epro_0972 or spg:SpyM3_1608 or kbs:EPA93_43445 or spg:SpyM3_1038 or mcom:NCTC10178_00410

44. Polyribonucleotide:Phosphate Uridylyltransferase, EC 2.7.7.8
   Phosphate -> UDP  (cytosol)
   Genes: spg:SpyM3_1676 or sdq:SDSE167_0266

45. Polyribonucleotide:Phosphate Cytidylyltransferase, EC 2.7.7.8
   Phosphate -> CDP  (cytosol)
   Genes: spg:SpyM3_1676 or sdq:SDSE167_0266

46. Cytidylate Kinase, EC 2.7.4.14, 2.7.4.25
   ATP + CMP + H+ <-> ADP + CDP  (cytosol)
   Genes: spg:SpyM3_0537

47. ATP:CDP phosphotransferase, EC 2.7.4.6
   ATP + CDP <-> ADP + CTP  (cytosol)
   Genes: spj:MGAS2096_Spy0848 or spg:SpyM3_0584

48. CARBPSYN-RXN, EC 6.3.5.5
   H2O + 2 ATP + L-Glutamine + H2CO3 -> 2 ADP + Phosphate + L-Glutamate + 2 H+ + Carbamoylphosphate  (cytosol)
   Genes: sps:SPs1292 or spy:SPy_0833 or haxi:HAALTHF_04080n

49. ASPCARBTRANS-RXN, EC 2.1.3.2
   L-Aspartate + Carbamoylphosphate -> N-Carbamoyl-L-aspartate + Phosphate + H+  (cytosol)
   Genes: spy:SPy_0832

50. Dihydroorotase, EC 3.5.2.3
   H+ + N-Carbamoyl-L-aspartate <-> H2O + S-Dihydroorotate  (cytosol)
   Genes: spm:spyM18_0965

51. Dihydroorotate Dehydrogenase (Ambiguous), EC 1.3.3.1, 1.3.98.1
   S-Dihydroorotate + O2 -> Orotate + H2O2  (cytosol)
   Genes: spg:SpyM3_1091

52. OPRT, EC 2.4.2.10
   PPi + H+ + Orotidylic acid <-> PRPP + Orotate  (cytosol)
   Genes: spm:spyM18_0960

53. (S)-Dihydroorotate:Nad+ Oxidoreductase, EC 1.3.1.14, 1.3.3.2
   NAD + S-Dihydroorotate <-> NADH + H+ + Orotate  (cytosol)
   Genes: cki:Calkr_1374

54. UTP:RNA uridylyltransferase, EC 2.7.7.48, 2.7.7.52, 2.7.7.6
   PPi -> UTP  (cytosol)
   Genes: spg:SpyM3_0075 or sps:SPs0077 or spg:SpyM3_0066 or spz:M5005_Spy1340 or coo:CCU_27490 or spy:SPy_1895

55. UTP:cytidine 5'-phosphotransferase, EC 2.7.1.48
   UTP + Cytidine <-> UDP + CMP + H+  (cytosol)
   Genes: sds:SDEG_1288 or spy:SPy_1368

56. CTP synthase, EC 6.3.4.2
   H2O + ATP + L-Glutamine + UTP -> ADP + Phosphate + L-Glutamate + CTP + 2 H+  (cytosol)
   Genes: spy:SPy_1894

57. Utp:Ammonia Ligase (Adp-Forming), EC 6.3.4.2
   ATP + NH3 + UTP -> ADP + Phosphate + CTP + 2 H+  (cytosol)
   Genes: spy:SPy_1894

58. ATP:UDP phosphotransferase, EC 2.7.4.6
   ATP + UDP <-> ADP + UTP  (cytosol)
   Genes: spj:MGAS2096_Spy0848 or spg:SpyM3_0584

59. Ctp:Rna Cytidylyltransferase (Dna-Directed), EC 2.7.7.48, 2.7.7.6
   PPi -> CTP  (cytosol)
   Genes: spg:SpyM3_0075 or sps:SPs0077 or spg:SpyM3_0066 or spz:M5005_Spy1340 or coo:CCU_27490 or spy:SPy_1895

60. 5'-Nucleotidase (Dcmp), EC 3.1.3.-, 3.1.3.5
   dCMP + H2O -> Deoxycytidine + Phosphate  (cytosol)
   Genes: paee:R70331_06225 or spg:SpyM3_0591 or bih:BIP78_1623 or bcir:C2I06_22655

61. Cytidine-5'-Monophosphate Phosphohydrolase, EC 3.1.3.5, 3.1.3.91
   H2O + CMP -> Cytidine + Phosphate  (cytosol)
   Genes: paee:R70331_06225 or spg:SpyM3_0591 or bih:BIP78_1623 or bcir:C2I06_22655

62. ATP:cytidine 5'-phosphotransferase, EC 2.7.1.-, 2.7.1.213, 2.7.1.48
   ATP + Cytidine <-> ADP + CMP + H+  (cytosol)
   Genes: sds:SDEG_1288 or spy:SPy_1368

63. GTP:cytidine 5'-phosphotransferase, EC 2.7.1.-, 2.7.1.48
   GTP + Cytidine <-> GDP + CMP + H+  (cytosol)
   Genes: sds:SDEG_1288 or spy:SPy_1368

64. 3-Hydroxypropionate:Nadp+ Oxidoreductase, EC 1.1.1.-, 1.1.1.298
   Hydracrylic acid + NADP <-> 3-Oxopropanoate + NADPH + H+  (cytosol)
   Genes: spi:MGAS10750_Spy1002 or spz:M5005_Spy0852

65. Atp:2'-Deoxy-5-Hydroxymethylcytidine-5'-Diphosphate Phosphotransferase, EC 2.7.4.6
   2'-Deoxy-5-hydroxymethylcytidine-5'-diphosphate + ATP <-> 2'-Deoxy-5-hydroxymethylcytidine-5'-triphosphate + ADP  (cytosol)
   Genes: spj:MGAS2096_Spy0848 or spg:SpyM3_0584

66. 2',3'-Cyclic UMP 3'-nucleotidohydrolase, EC 3.1.4.16
   2',3'-Cyclic UMP + H2O <-> 3'-UMP + H+  (cytosol)
   Genes: bcir:C2I06_22655

67. 3'-nucleotidase (3'-UMP), EC 3.1.3.6
   H2O + 3'-UMP -> Phosphate + Uridine  (cytosol)
   Genes: bcir:C2I06_22655

68. 2',3'-Cyclic CMP 3'-nucleotidohydrolase, EC 3.1.4.16
   2',3'-Cyclic CMP + H2O <-> 3'-CMP + H+  (cytosol)
   Genes: bcir:C2I06_22655

69. 3'-nucleotidase (3'-cMP), EC 3.1.3.6
   H2O + 3'-CMP -> Phosphate + Cytidine  (cytosol)
   Genes: bcir:C2I06_22655

Subsystem: Pyrimidine metabolism